# Cardiolipin Biosynthesis CL(18:1(9Z)/18:0/20:4(5Z,8Z,11Z,14Z)/18:1(11Z)) (SMP0094437, PW095458)

Organism: Rattus norvegicus
Category: Metabolic

## Description
Cardiolipin (CL) is an important component of the inner mitochondrial membrane where it constitutes about 20% of the total lipid composition. It is essential for the optimal function of numerous enzymes that are involved in mitochondrial energy metabolism (Wikipedia). Cardiolipin biosynthesis occurs mainly in the mitochondria, but there also exists an alternative synthesis route for CDP-diacylglycerol that takes place in the endoplasmic reticulum. This second route may supplement this pathway. All membrane-localized enzymes are coloured dark green in the image. First, dihydroxyacetone phosphate (or glycerone phosphate) from glycolysis is used by the cytosolic enzyme glycerol-3-phosphate dehydrogenase [NAD(+)] to synthesize sn-glycerol 3-phosphate. Second, the mitochondrial outer membrane enzyme glycerol-3-phosphate acyltransferase esterifies an acyl-group to the sn-1 position of sn-glycerol 3-phosphate to form 1-acyl-sn-glycerol 3-phosphate (lysophosphatidic acid or LPA). Third, the enzyme 1-acyl-sn-glycerol-3-phosphate acyltransferase converts LPA into phosphatidic acid (PA or 1,2-diacyl-sn-glycerol 3-phosphate) by esterifying an acyl-group to the sn-2 position of the glycerol backbone. PA is then transferred to the inner mitochondrial membrane to continue cardiolipin synthesis. Fourth, magnesium-dependent phosphatidate cytidylyltransferase catalyzes the conversion of PA into CDP-diacylglycerol. Fifth, CDP-diacylglycerol--glycerol-3-phosphate 3-phosphatidyltransferase synthesizes phosphatidylglycerophosphate (PGP). Sixth, phosphatidylglycerophosphatase and protein-tyrosine phosphatase dephosphorylates PGP to form phosphatidylglycerol (PG). Last, cardiolipin synthase catalyzes the synthesis of cardiolipin by transferring a phosphatidyl group from a second CDP-diacylglycerol to PG. It requires a divalent metal cation cofactor.

## Reactions
1. NADH + Dihydroxyacetone phosphate + Hydrogen Ion => NAD + Glycerol 3-phosphate; enzyme: Glycerol-3-phosphate dehydrogenase [NAD(+)], cytoplasmic (Gpd1l)
2. Oleoyl-CoA + Glycerol 3-phosphate => Coenzyme A + LPA(18:1(9Z)/0:0); enzyme: Glycerol-3-phosphate acyltransferase 2, mitochondrial (Gpat2)
3. LPA(18:1(9Z)/0:0) + Stearoyl-CoA => Coenzyme A + PA(18:1(9Z)/18:0); enzyme: 1-acylglycerol-3-phosphate O-acyltransferase 1
4. Transport: PA(18:1(9Z)/18:0) [Mitochondrial Outer Membrane] => PA(18:1(9Z)/18:0) [Mitochondrial Inner Membrane]
5. Cytidine triphosphate + PA(18:1(9Z)/18:0) => CDP-DG(18:1(9Z)/18:0) + Pyrophosphate; enzyme: Phosphatidate cytidylyltransferase (Cds2); EC 2.7.7.41
6. CDP-DG(18:1(9Z)/18:0) + Glycerol 3-phosphate => Cytidine monophosphate + PGP(18:1(9Z)/18:0); enzyme: CDP-diacylglycerol--glycerol-3-phosphate 3-phosphatidyltransferase (Pgs1); EC 2.7.8.5
7. Water + PGP(18:1(9Z)/18:0) => PG(18:1(9Z)/18:0) + Phosphate; enzyme: Phosphatidylglycerophosphatase and protein-tyrosine phosphatase 1 (Ptpmt1)
8. CDP-DG(20:4(5Z,8Z,11Z,14Z)/18:1(11Z)) + PG(18:1(9Z)/18:0) => Cytidine monophosphate + CL(18:1(9Z)/18:0/20:4(5Z,8Z,11Z,14Z)/18:1(11Z)); enzyme: Cardiolipin synthase (CMP-forming) (Crls1)

## Linked pathways
Glycolysis via Dihydroxyacetone phosphate

## Proteins
Phosphatidate cytidylyltransferase (Cds2, G3V8W2); Phosphatidylglycerophosphatase and protein-tyrosine phosphatase 1 (Ptpmt1, G3V7B6); CDP-diacylglycerol--glycerol-3-phosphate 3-phosphatidyltransferase (Pgs1, D4A5W8); Cardiolipin synthase (CMP-forming) (Crls1, Q5U2V5); Glycerol-3-phosphate dehydrogenase [NAD(+)] (Gpd1l, D3ZAP9); Glycerol-3-phosphate acyltransferase 2, mitochondrial (Gpat2, D3ZI76); 1-acylglycerol-3-phosphate O-acyltransferase 1

## Metabolites
CDP-DG(18:1(9Z)/18:0); CDP-DG(20:4(5Z,8Z,11Z,14Z)/18:1(11Z)); CL(18:1(9Z)/18:0/20:4(5Z,8Z,11Z,14Z)/18:1(11Z)); Coenzyme A; Cytidine monophosphate; Cytidine triphosphate; Dihydroxyacetone phosphate; Glycerol 3-phosphate; Hydrogen Ion; LPA(18:1(9Z)/0:0); NAD; NADH; Oleoyl-CoA; PA(18:1(9Z)/18:0); PG(18:1(9Z)/18:0); PGP(18:1(9Z)/18:0); Phosphate; Pyrophosphate; Stearoyl-CoA; Water